One subsystem of iRC1080_updated (Total-RD/BioModTool), a genome-scale metabolic model of an organism or community that the file does not name: 22 reactions and 15 genes.

1. epimelibiose galactohydrolase, EC 3.2.1.22
   Epimelibiose + H2O -> D-Galactose + D-Mannose  (chloroplast)
   Genes: CRv4_Au5.s1.g1496.t1

2. galactokinase, chloroplast, EC 2.7.1.6
   ATP + D-Galactose -> ADP + alpha-D-Galactose 1-phosphate + H+  (chloroplast)
   Genes: CRv4_Au5.s2.g8952.t1

3. galactokinase
   ATP + D-Galactose -> ADP + alpha-D-Galactose 1-phosphate + H+  (cytosol)
   Genes: CRv4_Au5.s17.g7691.t1 or CRv4_Au5.s2.g8952.t1

4. galactose oxidase, EC 1.1.3.9
   D-Galactose + H2O + O2 -> D-Galactonate + H+ + Hydrogen peroxide  (nucleus)
   Genes: CRv4_Au5.s13.g5073.t1

5. galactosylglycerol galactohydrolase, EC 3.2.1.22
   Galactosylglycerol + H2O -> D-Galactose + Glycerol  (chloroplast)
   Genes: CRv4_Au5.s1.g1496.t1

6. Lactose galactohydrolase, EC 3.2.1.108, 3.2.1.23
   H2O + Lactose -> D-Galactose + alpha-D-glucose  (chloroplast)
   Genes: CRv4_Au5.s2.g9145.t1 or CRv4_Au5.s2.g9146.t1 or CRv4_Au5.s2.g9195.t1 or CRv4_Au5.s8.g15051.t1

7. Melibiitol galactohydrolase, EC 3.2.1.22
   H2O + melibiitol -> D-Galactose + D-Sorbitol  (chloroplast)
   Genes: CRv4_Au5.s1.g1496.t1

8. 3-O-alpha-D-Galactosyl-1D-myo-inositol galactohydrolase, EC 3.2.1.22
   1-alpha-D-Galactosyl-myo-inositol + H2O -> D-Galactose + myo-Inositol  (chloroplast)
   Genes: CRv4_Au5.s1.g1496.t1

9. UTP---glucose-1-phosphate uridylyltransferase
   D-Glucose 1-phosphate + H+ + UTP -> Diphosphate + UDP-glucose  (cytosol)
   Genes: CRv4_Au5.s4.g11868.t1

10. UDP-glucose 4-epimerase
   UDP-glucose <-> UDP-galactose  (cytosol)
   Genes: CRv4_Au5.s9.g15492.t1

11. inositol 3-alpha-galactosyltransferase, EC 2.4.1.123
   myo-Inositol + UDP-galactose -> 1-alpha-D-Galactosyl-myo-inositol + H+ + UDP  (cytosol)
   Genes: CRv4_Au5.s10.g101.t1

12. 1-alpha-D-Galactosyl-myo-inositol:sucrose, EC 2.4.1.82
   1-alpha-D-Galactosyl-myo-inositol + Sucrose -> myo-Inositol + Raffinose  (cytosol)

13. galactinol---raffinose galactosyltransferase, EC 2.4.1.67
   1-alpha-D-Galactosyl-myo-inositol + Raffinose -> myo-Inositol + stachyose  (chloroplast)
   Genes: CRv4_Au5.s16.g6387.t1

14. stachyose fructohydrolase
   H2O + stachyose -> beta-D-fructose + manninotriose  (chloroplast)
   Genes: CRv4_Au5.s12.g2840.t1

15. manninotriose galactohydrolase, EC 3.2.1.22
   H2O + manninotriose -> D-Galactose + Melibiose  (chloroplast)
   Genes: CRv4_Au5.s1.g1496.t1

16. melibiose galactohydrolase (glc-A)
   H2O + Melibiose -> D-Galactose + alpha-D-glucose  (chloroplast)
   Genes: CRv4_Au5.s1.g1496.t1

17. melibiose galactohydrolase (glc-B), EC 3.2.1.22
   H2O + Melibiose -> D-Galactose + beta-D-glucose  (chloroplast)
   Genes: CRv4_Au5.s1.g1496.t1

18. stachyose galactohydrolase, EC 3.2.1.22, 3.2.1.26
   H2O + stachyose -> D-Galactose + Raffinose  (chloroplast)
   Genes: CRv4_Au5.s1.g1496.t1

19. raffinose fructohydrolase
   H2O + Raffinose -> beta-D-fructose + Melibiose  (chloroplast)
   Genes: CRv4_Au5.s12.g2840.t1

20. Raffinose galactohydrolase, EC 3.2.1, 3.2.1.22
   H2O + Raffinose -> D-Galactose + Sucrose  (chloroplast)
   Genes: CRv4_Au5.s1.g1496.t1

21. sucrose glucohydrolase (glc-A), EC 3.2.1.20, 3.2.1.26, 3.2.1.48
   H2O + Sucrose -> beta-D-fructose + alpha-D-glucose  (chloroplast)
   Genes: CRv4_Au5.s3.g11038.t1 or CRv4_Au5.s9.g15783.t1

22. sucrose glucohydrolase (glc-B)
   H2O + Sucrose -> beta-D-fructose + beta-D-glucose  (chloroplast)
   Genes: CRv4_Au5.s3.g11038.t1 or CRv4_Au5.s9.g15783.t1

Subsystem: Galactose metabolism